glucosinolate biosynthesis from dihomomethionine in an organism or community that the file does not name
Subsystem of filtered-Reactions.tbl (DriesClose/Validation-PaRMMoSaHN), a genome-scale metabolic model of an organism or community that the file does not name. It holds 7 reactions and 2 genes.

reaction | equation | compartment | EC | gene rule | PMID
rxn00566_c0: L-Cysteine hydrogen-sulfide-lyase (deaminating; pyruvate-forming) | H2O + L-Cysteine -> Pyruvate + H+ + NH3 + H2S | cytosol | 4.4.1.1, 4.2.1.15 | BPNJPA_09045 or BPNJPA_14750 | -
rxn01735_c0: L-Cystine L-Cysteine-lyase (deaminating) | H2O + L-Cystine <-> Pyruvate + NH3 + Thiocysteine | cytosol | 4.4.1.1, 4.2.1.15 | BPNJPA_09045 or BPNJPA_14750 | -
rxn00950_c0: Cystathionine L-homocysteine-lyase (deaminating) | H2O + Cystathionine -> Pyruvate + NH3 + Homocysteine | cytosol | 4.4.1.13, 4.4.1.6, 4.4.1.8 | BPNJPA_14750 | -
rxn03379_c0: Selenocystathionine L-homocysteine-lyase (deaminating) | H2O + Selenocystathionine -> Pyruvate + NH3 + Selenohomocysteine | cytosol | 4.4.1.13, 4.4.1.6, 4.4.1.8 | BPNJPA_14750 | -
rxn06282_c0: S-Alkyl-L-cysteine alkylthiol-lyase (deaminating) | H+ + H2O + S-Alkyl-L-cysteine -> Pyruvate + NH3 + Alkyl thiol | cytosol | 4.4.1.13, 4.4.1.6, 4.4.1.8 | BPNJPA_14750 | -
rxn06404_c0: RS-CH2-CH(NH3+)COO- thiol-lyase (deaminating) | H+ + H2O + S-Aryl-L-cysteine -> Pyruvate + NH3 + RSH | cytosol | 4.4.1.13, 4.4.1.6, 4.4.1.8 | BPNJPA_14750 | -
rxn15166_c0: L-cystathionine L-homocysteine-lyase (deaminating; pyruvate-forming) | H2O + (2R)-2-azaniumyl-4-{[(2R)-2-azaniumyl-2-carboxylatoethyl]sulfanyl}butanoate -> Pyruvate + NH3 + Homocysteine | cytosol | 4.4.1.13, 4.4.1.6, 4.4.1.8 | BPNJPA_14750 | -